Beta-alanine metabolism in Streptococcus agalactiae CCUG 30636
Subsystem of AGORA2 Streptococcus agalactiae CCUG 30636, a genome-scale metabolic model of Streptococcus agalactiae CCUG 30636, version 2.01. It holds 7 reactions and 11 genes.

- 4-Aminobutanal + H2O + NAD+ → 4-Aminobutanoate + 2 H+ + NADH in the cytosol. Aminobutyraldehyde Dehydrogenase (EC 1.2.1.-, 1.2.1.19, 1.2.1.3), encoded by WP_000323650.1 or (WP_000542448.1 or SAG0057_RS112055). Rhea 19108; KEGG R02549; MetaNetX MNXR95191.
- 4-Aminobutanal + H2O + NADP+ ⇌ 4-Aminobutanoate + 2 H+ + NADPH in the cytosol. 4-Aminobutyraldehyde:nad[c]+ oxidoreductase (EC 1.2.1.3), encoded by WP_000323650.1. MetaNetX MNXR14923.
- beta-Alanyl-CoA ⇌ H+ + Ammonium + acryloyl-CoA(4-) in the cytosol. beta-Alanyl-CoA cmmonia-lyase, encoded by SAG0057_RS111430 or WP_000164582.1.
- Anserine + H2O ⇌ 3-Methylhistidine + beta-alanine in the cytosol. beta-Alanyl-N(pai)-methyl-L-histidine hydrolase, encoded by SAG0057_RS113830.
- beta-Alanopine + H2O + NAD+ ⇌ beta-alanine + H+ + NADH + Pyruvate in the cytosol. N-(D-1-carboxyethyl)-beta-alanine:NAD+ oxidoreductase(beta-alanine-forming), encoded by SAG0057_RS118960 or QOR44_RS06445 or WP_000358401.1.
- H2O + N-Acetyl-beta-alanine ⇌ Acetate + beta-alanine in the cytosol. N-Acetyl-beta-alanine amidohydrolase, encoded by SAG0057_RS116175 or nagA.
- beta-Aminopropion aldehyde + H2O + NAD+ → beta-alanine + 2 H+ + NADH in the cytosol. Beta-Aminopropion Aldehyde:NAD+ Oxidoreductase, encoded by WP_000323650.1. MetaNetX MNXR95891.